Peptidoglycan biosynthesis in an organism or community that the file does not name
Subsystem of GCF_964062635.1_Pediococcus_ethanolidurans_CIRM-BIA2669_protein_gapfilled_noO2_appliedMedium (Shinzen31/models_gapfilled), a genome-scale metabolic model of an organism or community that the file does not name. It holds 8 reactions and 5 genes.
The model file names no subsystems; reactions are grouped by the subsystem or pathway that their identifiers have in BiGG, VMH, KEGG or MetaCyc, so a group may be only a fragment of its pathway.

1. [poly-N-acetyl-D-glucosaminyl-(1->4)-(N-acetyl-D-muramoylpentapeptide)]-diphosphoundecaprenol:[N-acetyl-D-glucosaminyl-(1->4)-N-acetyl-D-muramoylpentapeptide]-diphosphoundecaprenol polysaccharidetransferase (rxn06718_c0), EC 2.4.1.129
   Bactoprenyl diphosphate -> Undecaprenyl-diphospho-N-acetylmuramoyl--N-acetylglucosamine-L-ala-D-glu-meso-2-6-diaminopimeloyl-D-ala-D-ala  (cytosol)

2. UDP-N-acetyl-D-glucosamine:undecaprenyl-diphospho-N-acetylmuramoyl-L-alanyl-gamma-D-glutamyl-meso-2,6-diaminopimeloyl-D-alanyl-D-alanine 4-beta-N-acetylglucosaminlytransferase (rxn03408_c0), EC 2.4.1.227
   UDP-N-acetylglucosamine + Undecaprenyl-diphospho-N-acetylmuramoyl-L-alanyl-D-glutamyl-meso-2-6-diaminopimeloyl-D-alanyl-D-alanine <-> Undecaprenyl-diphospho-N-acetylmuramoyl--N-acetylglucosamine-L-ala-D-glu-meso-2-6-diaminopimeloyl-D-ala-D-ala + UDP  (cytosol)
   Genes: WP_216753962.1

3. UDP-N-acetylmuramoyl-L-alanyl-D-glutamyl-L-lysine:alanyl-D-alanine (rxn03141_c0), EC 6.3.2.10
   UDP-N-acetylmuramoyl-L-alanyl-gamma-D-glutamyl-L-lysine + ATP + Ala-Ala -> ADP + Phosphate + H+ + UDPMurAc(oyl-L-Ala-D-gamma-Glu-L-Lys-D-Ala-D-Ala)  (cytosol)
   Genes: WP_367369459.1

4. UDPMurAc(oyl-L-Ala-D-gamma-Glu-L-Lys-D-Ala-D-Ala):undecaprenyl-phosphate phospho-N-acetylmuramoyl-pentapeptide-transferase (rxn03903_c0), EC 2.7.8.13
   Undecaprenylphosphate + UDPMurAc(oyl-L-Ala-D-gamma-Glu-L-Lys-D-Ala-D-Ala) <-> UMP + MurAc(oyl-L-Ala-D-gamma-Glu-L-Lys-D-Ala-D-Ala)-diphospho- undecaprenol  (cytosol)
   Genes: WP_216762769.1

5. UDP-N-acetylmuramoyl-L-alanyl-gamma-D-glutamyl-meso-2,6-diaminopimeloyl-D-alanyl-D-alanine:undecaprenyl-phosphate phospho-N-acetylmuramoyl-pentapeptide-transferase (rxn03904_c0), EC 2.7.8.13
   UDP-N-acetylmuramoyl-L-alanyl-D-glutamyl-6-carboxy-L-lysyl-D-alanyl- D-alanine + Undecaprenylphosphate <-> UMP + Undecaprenyl-diphospho-N-acetylmuramoyl-L-alanyl-D-glutamyl-meso-2-6-diaminopimeloyl-D-alanyl-D-alanine  (cytosol)
   Genes: WP_216762769.1

6. UDP-N-acetyl-D-glucosamine:N-acetyl-alpha-D-muramyl(oyl-L-Ala-gamma-D-Glu-L-Lys-D-Ala-D-Ala)-diphosphoundecaprenol 4-beta-N-acetylglucosaminlytransferase (rxn03933_c0), EC 2.4.1.227
   UDP-N-acetylglucosamine + MurAc(oyl-L-Ala-D-gamma-Glu-L-Lys-D-Ala-D-Ala)-diphospho- undecaprenol <-> UDP + Undecaprenyl-diphospho-N-acetylmuramoyl-(N-acetylglucosamine)-L-alanyl-gamma-D-glutamyl-L-lysyl-D-alanyl-D-alanine  (cytosol)
   Genes: WP_216753962.1

7. Undecaprenyl-diphospho-N-acetylmuramoyl-(N-acetylglucosamine)-L-alanyl-gamma-D-glutamyl-L-lysyl-D-alanyl-D-alanine:ammonia ligase (ADP-forming) (rxn03407_c0), EC 6.3.5.-
   Undecaprenyl-diphospho-N-acetylmuramoyl-(N-acetylglucosamine)-L-alanyl-gamma-D-glutamyl-L-lysyl-D-alanyl-D-alanine + ATP + NH3 -> Undecaprenyl-diphospho-N-acetylmuramoyl-(N-acetylglucosamine)-L-alanyl-D-isoglutaminyl-L-lysyl-D-alanyl-D-alanine + ADP + Phosphate + H+  (cytosol)
   Genes: WP_057806279.1

8. UDP-N-acetylmuramoyl-L-alanyl-D-glutamate:L-lysine gamma-ligase (ADP-forming) (rxn02009_c0), EC 6.3.2.7
   ATP + L-Lysine + UDP-N-acetylmuramoyl-L-alanyl-D-glutamate -> UDP-N-acetylmuramoyl-L-alanyl-D-glutamyl-L-lysine + ADP + Phosphate + H+  (cytosol)
   Genes: WP_216753885.1